De Novo Triacylglycerol Biosynthesis TG(14:1(9Z)/14:1(9Z)/20:0) (SMP0073098, PW074114)

Organism: Bos taurus
Category: Metabolite Pathway / Metabolic

Summary:
A triglyceride (TG, triacylglycerol, TAG, or triacylglyceride) is an ester derived from glycerol and three fatty acids. Triglycerides are the main constituents of body fat in humans and other animals, as well as vegetable fat. They are also present in the blood to enable the bidirectional transference of adipose fat and blood glucose from the liver, and are a major component of human skin oils (Wikipedia). De novo biosynthesis of triglycerides is also known as the phosphatidic acid pathway, and it is mainly associated with the liver and adipose tissue. All membrane-localized enzymes are coloured dark green in the image. First, dihydroxyacetone phosphate (or glycerone phosphate) from glycolysis is used by the cytosolic enzyme glycerol-3-phosphate dehydrogenase [NAD(+)] to synthesize sn-glycerol 3-phosphate. Second, the mitochondrial outer membrane enzyme glycerol-3-phosphate acyltransferase esterifies an acyl-group to the sn-1 position of sn-glycerol 3-phosphate to form 1-acyl-sn-glycerol 3-phosphate (lysophosphatidic acid or LPA). The next three steps are localized to the endoplasmic reticulum membrane. The enzyme 1-acyl-sn-glycerol-3-phosphate acyltransferase converts LPA into phosphatidic acid (1,2-diacyl-sn-glycerol 3-phosphate) by esterifying an acyl-group to the sn-2 position of the glycerol backbone. Next, magnesium-dependent phosphatidate phosphatase catalyzes the conversion of phosphatidic acid into diacylglycerol. Last, the enzyme diacylglycerol O-acyltransferase synthesizes triacylglycerol from diacylglycerol and a fatty acyl-CoA.

Proteins:
Glycerol-3-phosphate dehydrogenase [NAD(+)], cytoplasmic (GPD1, Q5EA88); Dihydroxyacetone phosphate acyltransferase (GNPAT, A4IF87); Lipin 1 (LPIN1, E1BPE8); Diacylglycerol O-acyltransferase 1 (DGAT1, Q8MK44); 1-acyl-sn-glycerol-3-phosphate acyltransferase alpha (AGPAT1, Q95JH2)

Metabolites:
Coenzyme A; DG(14:1(9Z)/14:1(9Z)/0:0); Dihydroxyacetone phosphate; Eicosanoyl-CoA; Glycerol 3-phosphate; Hydrogen Ion; LPA(14:1(9Z)/0:0); Myristoleoyl-CoA; NAD; NADH; PA(14:1(9Z)/14:1(9Z)); Phosphate; TG(14:1(9Z)/14:1(9Z)/20:0); Water

Reactions:
1. NADH + Dihydroxyacetone phosphate + Hydrogen Ion => NAD + Glycerol 3-phosphate; catalysed by Glycerol-3-phosphate dehydrogenase [NAD(+)], cytoplasmic (GPD1)
2. Myristoleoyl-CoA + Glycerol 3-phosphate => Coenzyme A + LPA(14:1(9Z)/0:0); catalysed by Dihydroxyacetone phosphate acyltransferase (GNPAT)
3. Transport: LPA(14:1(9Z)/0:0) [Mitochondrial Outer Membrane] => LPA(14:1(9Z)/0:0) [Endoplasmic Reticulum Membrane]
4. Myristoleoyl-CoA + LPA(14:1(9Z)/0:0) => Coenzyme A + PA(14:1(9Z)/14:1(9Z)); catalysed by 1-acyl-sn-glycerol-3-phosphate acyltransferase alpha (AGPAT1)
5. Water + PA(14:1(9Z)/14:1(9Z)) => DG(14:1(9Z)/14:1(9Z)/0:0) + Phosphate; catalysed by Lipin 1 (LPIN1)
6. Eicosanoyl-CoA + DG(14:1(9Z)/14:1(9Z)/0:0) => TG(14:1(9Z)/14:1(9Z)/20:0) + Coenzyme A; catalysed by Diacylglycerol O-acyltransferase 1 (DGAT1)

Linked pathways:
Glycolysis via Dihydroxyacetone phosphate

References:
PMID 8944226, PMID 16305752, PMID 11860120, PMID 19393038, PMID 11827942, PMID 12077321